E. coli iJR904 (bioasp/meneco-pp): Arginine and proline metabolism
Organism: an organism or community that the file does not name
28 reactions.
The model file names no subsystems; reactions are grouped by the subsystem or pathway that their identifiers have in BiGG, VMH, KEGG or MetaCyc, so a group may be only a fragment of its pathway.

1. 4-aminobutyrate transaminase (ABTA), EC 2.6.1.19
   4-Aminobutanoate + 2-Oxoglutarate => glu-L + Succinic semialdehyde  (cytosol)

2. N-acetylglutamate synthase (ACGS), EC 2.3.1.1
   Acetyl-CoA + glu-L => H+ + N-Acetyl-L-glutamate + CoA  (cytosol)

3. Acetylglutamate kinase (ACGK), EC 2.7.2.8
   N-Acetyl-L-glutamate + ATP C10H12N5O13P3 => ADP C10H12N5O10P2 + N-Acetyl-L-glutamyl 5-phosphate  (cytosol)

4. N-acetyl-g-glutamyl-phosphate reductase (AGPR), EC 1.2.1.38
   N-Acetyl-L-glutamate 5-semialdehyde + NADP+ + Phosphate <=> H+ + NADPH + N-Acetyl-L-glutamyl 5-phosphate  (cytosol)

5. Glutamate 5-kinase (GLU5K), EC 2.7.2.11
   ATP C10H12N5O13P3 + glu-L => ADP C10H12N5O10P2 + L-Glutamate 5-phosphate  (cytosol)

6. Succinate-semialdehyde dehydrogenase (NADP) (SSALy), EC 1.2.1.16, 1.2.1.79
   H2O + NADP+ + Succinic semialdehyde => Succinate + 2 H+ + NADPH  (cytosol)

7. Adenosylmethionine decarboxylase (ADMDC), EC 4.1.1.50
   S-Adenosyl-L-methionine + H+ => CO2 + S-Adenosylmethioninamine  (cytosol)

8. Aminopeptidase (pro-gly) (AMPTASEPG)
   H2O + L-Prolinylglycine => pro-L + Glycine  (cytosol)

9. Proline dehydrogenase (PROD2), EC 1.5.-.-, 1.5.99.8
   FAD + pro-L => H+ + FADH2 + 1-Pyrroline-5-carboxylate  (cytosol)

10. 1-pyrroline-5-carboxylate dehydrogenase (P5CD), EC 1.2.1.88, 1.5.1.12
   1-Pyrroline-5-carboxylate + 2 H2O + NAD+ => H+ + glu-L + NADH  (cytosol)

11. Arginine decarboxylase (ARGDCpp), EC 4.1.1.19
   arg-L + H+ => Agmatine + CO2  (periplasm)

12. Argininosuccinate synthase (ARGSS), EC 6.3.4.5
   asp-L + ATP C10H12N5O13P3 + citr-L => H+ + Diphosphate + N(omega)-(L-Arginino)succinate + AMP C10H12N5O7P  (cytosol)

13. Argininosuccinate lyase (ARGSL), EC 4.3.2.1
   N(omega)-(L-Arginino)succinate <=> arg-L + Fumarate  (cytosol)

14. Arginine decarboxylase (ARGDC), EC 4.1.1.19
   arg-L + H+ => CO2 + Agmatine  (cytosol)

15. Carbamoyl-phosphate synthase (glutamine-hydrolysing) (CBPS), EC 6.3.5.5
   2 ATP C10H12N5O13P3 + gln-L + H2O + Bicarbonate => 2 ADP C10H12N5O10P2 + 2 H+ + glu-L + Carbamoyl phosphate + Phosphate  (cytosol)

16. L-glutamate 5-semialdehyde dehydratase (spontaneous) (G5SADs)
   L-Glutamate 5-semialdehyde => H+ + H2O + 1-Pyrroline-5-carboxylate  (cytosol)

17. Methylthioadenosine nucleosidase (MTAN), EC 3.2.2.16, 3.2.2.9
   5-Methylthioadenosine + H2O => Adenine + 5-Methylthio-D-ribose  (cytosol)

18. 5-methylthioribose-1-phosphate isomerase (MTRI), EC 5.3.1.23
   5-Methylthio-5-deoxy-D-ribose 1-phosphate <=> 5-Methylthio-5-deoxy-D-ribulose 1-phosphate  (cytosol)

19. 5-Methylthio-5-deoxy-D-ribulose 1-phosphate dehydratase (MDRPD), EC 4.2.1.109
   5-Methylthio-5-deoxy-D-ribulose 1-phosphate => H2O + 2,3-diketo-5-methylthio-1-phosphopentane  (cytosol)

20. 2,3-diketo-5-methylthio-1-phosphopentane degradation reaction (DKMPPD)
   2,3-diketo-5-methylthio-1-phosphopentane + H2O + O2 => 2 H+ + 2-keto-4-methylthiobutyrate + Phosphate + Formate  (cytosol)

21. Ornithine Decarboxylase (ORNDC), EC 4.1.1.17
   H+ + Ornithine => Putrescine + CO2  (cytosol)

22. Putrescine Transaminase (PTRCTA), EC 2.6.1.29, 2.6.1.82
   2-Oxoglutarate + Putrescine => glu-L + 4-Aminobutanal  (cytosol)

23. Succinylarginine dihydrolase (SADH), EC 3.5.3.23
   2 H2O + 2 H+ + N2-Succinyl-L-arginine => N2-Succinyl-L-ornithine + CO2 + 2 Ammonium  (cytosol)

24. Succinylornithine transaminase (SOTA), EC 2.6.1.81
   2-Oxoglutarate + N2-Succinyl-L-ornithine => glu-L + N2-Succinyl-L-glutamate 5-semialdehyde  (cytosol)

25. Succinylglutamic semialdehyde dehydrogenase (SGSAD), EC 1.2.1.71
   H2O + NAD+ + N2-Succinyl-L-glutamate 5-semialdehyde => 2 H+ + N2-Succinyl-L-glutamate + NADH  (cytosol)

26. Glutathionylspermidine amidase (GSPMDA), EC 3.5.1.-, 3.5.1.78
   Glutathionylspermidine + H2O => Reduced glutathione + Spermidine  (cytosol)

27. Glutathionylspermidine synthetase (GSPMDS), EC 6.3.1.8, 6.3.1.9
   ATP C10H12N5O13P3 + Reduced glutathione + Spermidine => ADP C10H12N5O10P2 + H+ + Glutathionylspermidine + Phosphate  (cytosol)

28. Spermidine acetyltransferase (SPMDAT1), EC 2.3.1.57
   Acetyl-CoA + Spermidine => H+ + N1-Acetylspermidine + CoA  (cytosol)